Glycerophospholipid metabolism - Campylobacter coli 76339
KEGG pathway ccol00564
Organism: Campylobacter coli 76339 (Prokaryotes > Bacteria > Campylobacterota > Campylobacter)
Derived from the reference map by orthology, which does not show that the pathway is active here.
Class: Metabolism > Lipid metabolism

Phosphatidylethanolamine (PE) biosynthesis, PA => PS => PE (module M00093, complete in this genome):
(1) Phosphatidate => CDP-diacylglycerol. CTP + Phosphatidate <=> Diphosphate + CDP-diacylglycerol (R01799, EC 2.7.7.41). Catalysed by phosphatidate cytidylyltransferase: BN865_07910.
(2) CDP-diacylglycerol => Phosphatidylserine. CDP-diacylglycerol + L-Serine <=> CMP + Phosphatidylserine (R01800, EC 2.7.8.8). Catalysed by CDP-diacylglycerol---serine O-phosphatidyltransferase: BN865_10130.
(3) Phosphatidylserine => Phosphatidylethanolamine. Phosphatidylserine <=> Phosphatidylethanolamine + CO2 (R02055, EC 4.1.1.65). Catalysed by phosphatidylserine decarboxylase: BN865_10120, BN865_12770c.

Further reactions:
  1,2-Diacyl-sn-glycerol => Phosphatidate. ATP + 1,2-Diacyl-sn-glycerol <=> ADP + Phosphatidate (R02240, EC 2.7.1.107). Catalysed by diacylglycerol kinase (ATP): BN865_01680c.
  Phosphatidylcholine => 1-Acyl-sn-glycero-3-phosphocholine. Phosphatidylcholine + H2O <=> 1-Acyl-sn-glycero-3-phosphocholine + Fatty acid (R01315, EC 3.1.1.4). Catalysed by phospholipase A1/A2: Phospholipase A1 precursor (BN865_07870c).
  Phosphatidylcholine => 2-Acyl-sn-glycero-3-phosphocholine. Phosphatidylcholine + H2O <=> 2-Acyl-sn-glycero-3-phosphocholine + Fatty acid (R01316, EC 3.1.1.32). Catalysed by phospholipase A1/A2: Phospholipase A1 precursor.
  sn-Glycerol 3-phosphate <=> Glycerone phosphate. sn-Glycerol 3-phosphate + NAD+ <=> Glycerone phosphate + NADH + H+ (R00842, EC 1.1.1.94). Catalysed by glycerol-3-phosphate dehydrogenase (NAD(P)+): BN865_09350.
  1-Acyl-sn-glycerol 3-phosphate => Phosphatidate. Phosphatidate + CoA <=> 1-Acyl-sn-glycerol 3-phosphate + Acyl-CoA (R02241, EC 2.3.1.51). Catalysed by 1-acyl-sn-glycerol-3-phosphate acyltransferase: BN865_15680c.
  sn-Glycerol 3-phosphate <=> Glycerone phosphate. sn-Glycerol 3-phosphate + NADP+ <=> Glycerone phosphate + NADPH + H+ (R00844, EC 1.1.1.94). Catalysed by glycerol-3-phosphate dehydrogenase (NAD(P)+): BN865_09350.
  sn-Glycerol 3-phosphate => 1-Acyl-sn-glycerol 3-phosphate. Acyl phosphate + sn-Glycerol 3-phosphate <=> 1-Acyl-sn-glycerol 3-phosphate + Orthophosphate (R12241, EC 2.3.1.275). Catalysed by acyl phosphate:glycerol-3-phosphate acyltransferase: BN865_00680.
  Phosphatidylserine => 2-Acyl-sn-glycero-3-phosphoserine. Phosphatidylserine + H2O <=> 2-Acyl-sn-glycero-3-phosphoserine + Fatty acid (R04034, EC 3.1.1.32). Catalysed by phospholipase A1/A2: Phospholipase A1 precursor.
  Phosphatidylethanolamine => 1-Acyl-sn-glycero-3-phosphoethanolamine. Phosphatidylethanolamine + H2O <=> 1-Acyl-sn-glycero-3-phosphoethanolamine + Fatty acid (R02053, EC 3.1.1.4). Catalysed by phospholipase A1/A2: Phospholipase A1 precursor.
  Phosphatidylethanolamine => 2-Acyl-sn-glycero-3-phosphoethanolamine. Phosphatidylethanolamine + H2O <=> 2-Acyl-sn-glycero-3-phosphoethanolamine + Fatty acid (R02054, EC 3.1.1.32). Catalysed by phospholipase A1/A2: Phospholipase A1 precursor.
  2-Acyl-sn-glycero-3-phosphoethanolamine => Phosphatidylethanolamine. Acyl-[acyl-carrier protein] + 2-Acyl-sn-glycero-3-phosphoethanolamine <=> Acyl-carrier protein + Phosphatidylethanolamine (R04864, EC 2.3.1.40). Catalysed by acyl-[acyl-carrier-protein]-phospholipid O-acyltransferase / long-chain-fatty-acid--[acyl-carrier-protein] ligase: BN865_13250.
  CDP-diacylglycerol => Phosphatidylglycerophosphate. CDP-diacylglycerol + sn-Glycerol 3-phosphate <=> CMP + Phosphatidylglycerophosphate (R01801, EC 2.7.8.5). Catalysed by CDP-diacylglycerol---glycerol-3-phosphate 3-phosphatidyltransferase: BN865_10650c.
  Phosphatidylglycerophosphate => Phosphatidylglycerol. Phosphatidylglycerophosphate + H2O <=> Phosphatidylglycerol + Orthophosphate (R02029, EC 3.1.3.27). Catalysed by phosphatidylglycerophosphatase A: BN865_05350c.

Modules complete in this genome:
  Phosphatidylethanolamine (PE) biosynthesis, PA => PS => PE (M00093)
